palmitoleate biosynthesis II (plants and bacteria) in an organism or community that the file does not name
Subsystem of AC (cumbof/muODE), a genome-scale metabolic model of an organism or community that the file does not name. It holds 6 reactions and 2 genes.

reaction | equation | compartment | EC | gene rule | PMID
Dodecanoyl-[acyl-carrier-protein] hydrolase | H2O + Dodecanoyl-ACP → H+ + ACP + ddca | cytosol | 3.1.2.21 | CP102254_1_1670 or CP102254_1_1755 | -
fatty-acyl-ACP hydrolase | H2O + Decanoyl-ACP → H+ + ACP + Decanoate | cytosol | 3.1.2.14 | - | -
fatty-acyl-ACP hydrolase | H2O + Myristoyl-ACP → H+ + ACP + Myristic acid | cytosol | 3.1.2.14 | - | -
fatty-acyl-ACP hydrolase | H2O + Octanoyl-ACP → H+ + ACP + octanoate | cytosol | 3.1.2.14 | - | -
fatty-acyl-ACP hydrolase | H2O + Octadecanoyl-ACP → H+ + ACP + ocdca | cytosol | 3.1.2.14 | - | -
RXN-9548 | H2O + Stearoyl-[acyl-carrier protein] → H+ + ACP + ocdca | cytosol | 3.1.2.14 | - | -

Genes: CP102254_1_1670, CP102254_1_1755